UDP-N-acetylmuramoyl-pentapeptide biosynthesis III (meso-diaminopimelate containing) in an organism or community that the file does not name
Subsystem of 2775506928_genes (wtscott31/megasphaera-mjr8396c-gem), a genome-scale metabolic model of an organism or community that the file does not name. It holds 8 reactions and 6 genes.

reaction | equation | compartment | EC | gene rule | PMID
rxn00461_c0: Phosphoenolpyruvate:UDP-N-acetyl-D-glucosamine 1-carboxyvinyl-transferase | Phosphoenolpyruvate + UDP-N-acetylglucosamine → Phosphate + UDP-N-acetylglucosamine enolpyruvate | cytosol | 2.5.1.7 | 2776382001 | -
rxn02284_c0: UDP-N-acetylmuramate:NADP+ oxidoreductase | H+ + NADH + UDP-N-acetylglucosamine enolpyruvate → NAD + UDP-MurNAc | cytosol | 1.3.1.98 | 2776383081 | -
rxn02286_c0: UDP-N-acetylmuramate:L-alanine ligase (ADP-forming) | ATP + L-Alanine + UDP-MurNAc → Phosphate + H+ + ADP + UDP-N-acetylmuramoyl-L-alanine | cytosol | 6.3.2.8 | 2776383288 | -
rxn02285_c0: UDP-N-acetylmuramate:NADP+ oxidoreductase | H+ + NADPH + UDP-N-acetylglucosamine enolpyruvate → NADP + UDP-MurNAc | cytosol | 1.3.1.98 | 2776383081 | -
rxn00851_c0: D-AlanineD-Alanine ligase (ADP-forming) | ATP + 2 D-Alanine → Phosphate + H+ + ADP + Ala-Ala | cytosol | 6.3.2.4 | 2776383289 | -
rxn03140_c0: UDP-N-acetylmuramoyl-L-alanyl-D-glutamyl-L-lysine:alanyl-D-alanine ligase (ADP-forming) | ATP + Ala-Ala + UDP-N-acetylmuramoyl-L-alanyl-D-glutamyl-L-lysine → Phosphate + H+ + ADP + UDP-N-acetylmuramoyl-L-alanyl-D-glutamyl-L-lysyl-D-alanyl-D-alanine | cytosol | 6.3.2.10 | 2776383284 | -
rxn03164_c0: UDP-N-acetylmuramoyl-L-alanyl-D-glutamyl-meso-2,6-diaminoheptanedioate:D-alanyl-D-alanine ligase(ADP-forming) | ATP + Ala-Ala + UDP-N-acetylmuramoyl-L-alanyl-D-gamma-glutamyl-meso-2-6-diaminopimelate → Phosphate + H+ + ADP + UDP-N-acetylmuramoyl-L-alanyl-D-glutamyl-6-carboxy-L-lysyl-D-alanyl- D-alanine | cytosol | 6.3.2.10 | 2776383284 | -
rxn02011_c0: UDP-N-acetylmuramoyl-L-alanyl-D-glutamate:(L)-meso-2,6-diaminoheptanedioate gamma-ligase (ADP-forming) | ATP + meso-2,6-Diaminopimelate + UDP-N-acetylmuramoyl-L-alanyl-D-glutamate → Phosphate + H+ + ADP + UDP-N-acetylmuramoyl-L-alanyl-D-gamma-glutamyl-meso-2-6-diaminopimelate | cytosol | 6.3.2.13 | 2776383283 | -